Histidine metabolism in Peptoniphilus senegalensis JC140 type strain JC140
Subsystem of EMBL GEMs Peptoniphilus senegalensis JC140 type strain JC140, a genome-scale metabolic model of Peptoniphilus senegalensis JC140 type strain JC140. It holds 6 reactions and 5 genes.
The model file names no subsystems; reactions are grouped by the subsystem or pathway that their identifiers have in BiGG, VMH, KEGG or MetaCyc, so a group may be only a fragment of its pathway.

1. Histidase r (HISDr), EC 4.3.1.3
   L-Histidine → Ammonium + Urocanate  (cytosol)
   Genes: WP_019108486.1

2. Urocanase (URCN), EC 4.2.1.49
   H2O + Urocanate → 4-Imidazolone-5-propanoate  (cytosol)
   Genes: WP_019108472.1

3. Imidazolonepropionase (IZPN), EC 3.5.2.7
   H2O + 4-Imidazolone-5-propanoate → H+ + N-Formimidoyl-L-glutamate  (cytosol)
   Genes: WP_019108473.1

4. Formimidoylglutamase (FGLU), EC 3.5.3.8
   H+ + H2O + N-Formimidoyl-L-glutamate → L-Glutamate + Formamide  (cytosol)
   Genes: WP_019108386.1

5. N-Formyl-L-glutamate amidohydrolase (NFORGLUAH), EC 3.5.1.68
   H2O + N-Formyl-L-glutamate → Formate + L-Glutamate + 2 H+  (cytosol)

6. Phosphoribosylpyrophosphate synthetase (PRPPS), EC 2.7.6.1
   ATP + Alpha-D-Ribose 5-phosphate ⇌ AMP + H+ + 5-Phospho-alpha-D-ribose 1-diphosphate  (cytosol)
   Genes: WP_019107749.1